output_pathwaytools_IAI1 (PaulineGHG/aucomana): protein S-nitrosylation and denitrosylation
Organism: an organism or community that the file does not name
3 reactions and 1 gene.

reaction | equation | compartment | EC | gene rule | PMID
RXN-17887 | a [protein] 3-nitrosothio-L-alanine + glutathione <=> a [protein]-L-cysteine + S-nitrosoglutathione | cytosol | - | - | -
alcohol dehydrogenase class III/glutathione-dependent formaldehyde dehydrogenase | S-nitrosoglutathione + NADH + H+ => S-(hydroxysulfenamide)glutathione + NAD+ | cytosol | - | ECIAI1_0357 | -
RXN-17886 | S-(hydroxysulfenamide)glutathione + glutathione => glutathione disulfide + hydroxylamine | cytosol | - | - | -